One subsystem of SRR9275180.asm1 (Gibbons-Lab/2021_microbiome_course_data), a genome-scale metabolic model of an organism or community that the file does not name: 166 reactions and 110 genes (part 1 of 2).
The model file names no subsystems; reactions are grouped by the subsystem or pathway that their identifiers have in BiGG, VMH, KEGG or MetaCyc, so a group may be only a fragment of its pathway.

- 2-Phosphoglycolate [extracellular space] + H+ [extracellular space] <-> 2-Phosphoglycolate [cytosol] + H+ [cytosol]. 2 Phosphoglycolate transport inout via proton symport, no gene assigned. MetaNetX MNXR94822.
- 3 methylbutanoic acid [cytosol] + H+ [cytosol] <-> 3 methylbutanoic acid [extracellular space] + H+ [extracellular space]. 3 methylbutanoic acid transport H symport, no gene assigned.
- 4-Hydroxy-benzyl alcohol [extracellular space] <-> 4-Hydroxy-benzyl alcohol [cytosol]. MNXR68734, no gene assigned.
- Trans 4 Hydroxy L proline [extracellular space] <-> Trans 4 Hydroxy L proline [cytosol]. Trans-4-Hydroxy-L-proline transport (transport mechanism unknown - evidence from biolog data), no gene assigned.
- Acetoacetate [extracellular space] <-> Acetoacetate [cytosol]. Acetoacetate transport (transport mechanism unknown - evidence from biolog data), no gene assigned.
- N-Acetyl-D-glucosamine [extracellular space] + Phosphoenolpyruvate [cytosol] -> N-Acetyl-D-glucosamine 6-phosphate [cytosol] + Pyruvate [cytosol]. N-Acetyl-D-glucosamine transport via PEP:Pyr PTS, encoded by k141_0_168 or k141_61_20 or (k141_0_168 and k141_61_20). MetaNetX MNXR95253.
- D-Galactose [extracellular space] + Phosphoenolpyruvate [cytosol] <-> D-Galactose 6-phosphate [cytosol] + Pyruvate [cytosol]. Galactose transport via PTS, encoded by k141_0_168.
- L-Alanine [extracellular space] + ATP [cytosol] + H2O [cytosol] -> ADP [cytosol] + L-Alanine [cytosol] + H+ [cytosol] + Phosphate [cytosol]. L-alanine transport via ABC system, encoded by k141_16_55 or k141_36_9 or k141_59_89 or k141_67_49 or (k141_83_19 and k141_83_20 and k141_83_21 and k141_83_22). MetaNetX MNXR95703.
- Arbutin 6-phosphate [extracellular space] <-> Arbutin 6-phosphate [cytosol]. ARBT6Pt, no gene assigned.
- Arbutin [extracellular space] + Phosphoenolpyruvate [cytosol] -> Arbutin 6-phosphate [cytosol] + Pyruvate [cytosol]. Arbutin transport via PEPPyr PTS, encoded by k141_0_168 or (k141_0_168 and k141_61_20). Rhea 34943, 34944; MetaNetX MNXR95932.
- L-Arabinose [extracellular space] + ATP [cytosol] + H2O [cytosol] -> ADP [cytosol] + L-Arabinose [cytosol] + H+ [cytosol] + Phosphate [cytosol]. L-arabinose transport via ABC system (EC 3.6.3.17), encoded by k141_59_4 or (k141_36_41 and k141_54_101 and k141_59_100). MetaNetX MNXR95935.
- L-Arabinose [extracellular space] + H+ [extracellular space] -> L-Arabinose [cytosol] + H+ [cytosol]. L-arabinose transport via proton symport, encoded by k141_36_41 or k141_61_21. MetaNetX MNXR95936.
- L-Ascorbate [extracellular space] + Phosphoenolpyruvate [cytosol] -> L-ascorbate-6-phosphate [cytosol] + Pyruvate [cytosol]. L-ascorbate transport via PEP:Pyr PTS, encoded by k141_0_168.
- Arsenite [cytosol] <-> Arsenite [extracellular space]. Arsenite transport via diffusion (extracellular to cytoplasm), no gene assigned.
- L-Aspartate [extracellular space] + ATP [cytosol] + H2O [cytosol] -> ADP [cytosol] + L-Aspartate [cytosol] + H+ [cytosol] + Phosphate [cytosol]. L-aspartate transport via ABC system (EC 3.6.3.21), encoded by k141_16_55 or k141_36_9 or k141_59_89 or k141_67_49 or (k141_16_55 and k141_67_49). Rhea 29039, 29040; MetaNetX MNXR96103.
- Beta-Alanine [extracellular space] + H+ [extracellular space] -> Beta-Alanine [cytosol] + H+ [cytosol]. Beta Alanine transport in via proton symport, encoded by k141_3_10. Rhea 29459, 29460; MetaNetX MNXR96212.
- ATP [cytosol] + Biotin [extracellular space] + H2O [cytosol] -> ADP [cytosol] + Biotin [cytosol] + H+ [cytosol] + Phosphate [cytosol]. Biotin ABC transporter, encoded by k141_67_71 and k141_77_6.
- ATP [cytosol] + Calcium [cytosol] + H2O [cytosol] -> ADP [cytosol] + Calcium [extracellular space] + H+ [cytosol] + Phosphate [cytosol]. Calcium efflux  via ABC system (EC 3.6.3.8), encoded by k141_51_17. Rhea 18105, 18106; MetaNetX MNXR96435.
- ATP [cytosol] + Cadmium [cytosol] + H2O [cytosol] -> ADP [cytosol] + Cadmium [extracellular space] + H+ [cytosol] + Phosphate [cytosol]. Cadmium transport out via ABC system (EC 3.6.3.3, 3.6.3.46), encoded by k141_41_65. Rhea 12132, 12133; MetaNetX MNXR96495.
- ATP [cytosol] + Cellobiose [extracellular space] + H2O [cytosol] -> ADP [cytosol] + Cellobiose [cytosol] + H+ [cytosol] + Phosphate [cytosol]. Cellobiose transport via ATP transporter, encoded by k141_37_49 and k141_54_39 and k141_8_5. MetaNetX MNXR96587.
- ATP [cytosol] + Choline [extracellular space] + H2O [cytosol] -> ADP [cytosol] + Choline [cytosol] + H+ [cytosol] + Phosphate [cytosol]. Choline transport via ABC system, encoded by k141_36_49 and k141_40_7 and k141_82_49. Rhea 38715, 38716; MetaNetX MNXR96691.
- ATP [cytosol] + Chsterol c [extracellular space] + H2O [cytosol] -> ADP [cytosol] + Chsterol c [cytosol] + H+ [cytosol] + Phosphate [cytosol]. MNXR1163, no gene assigned.
- CoA [extracellular space] <-> CoA [cytosol]. COAt, no gene assigned. MetaNetX MNXR96815.
- Cytosine [extracellular space] + H+ [extracellular space] -> Cytosine [cytosol] + H+ [cytosol]. Cytosine transport in via proton symport, encoded by k141_0_31 or k141_0_33. Rhea 29935, 29936; MetaNetX MNXR96929.
- ATP [cytosol] + L-Cysteine [extracellular space] + H2O [cytosol] -> ADP [cytosol] + L-Cysteine [cytosol] + H+ [cytosol] + Phosphate [cytosol]. L-cysteine transport via ABC system (EC 3.6.3.21), encoded by k141_16_55 or k141_36_9 or k141_59_89 or k141_67_49 or (k141_16_53 and k141_16_55). Rhea 29783, 29784; MetaNetX MNXR97025.
- D-Alanine [extracellular space] + H+ [extracellular space] -> D-Alanine [cytosol] + H+ [cytosol]. D-alanine transport via proton symport, encoded by k141_36_11 or k141_36_7. Rhea 28903, 28904; MetaNetX MNXR97135.
- Dextrin [extracellular space] + H+ [extracellular space] -> Dextrin [cytosol] + H+ [cytosol]. Dextrin transport in via proton symport, no gene assigned. MetaNetX MNXR97260.
- Ala L asp L [extracellular space] + ATP [cytosol] + H2O [cytosol] -> ADP [cytosol] + Ala L asp L [cytosol] + H+ [cytosol] + Phosphate [cytosol]. Dipeptide transport via ABC system  ala asp, encoded by k141_54_41 and k141_54_42 and k141_54_79. Rhea 37263, 37264; MetaNetX MNXR97467.
- ATP [cytosol] + Gly glu L [extracellular space] + H2O [cytosol] -> ADP [cytosol] + Gly glu L [cytosol] + H+ [cytosol] + Phosphate [cytosol]. Dipeptide transport via ABC system  gly glu, encoded by k141_54_41 and k141_54_42 and k141_54_79. MetaNetX MNXR97468.
- ATP [cytosol] + H2O [cytosol] + Met L ala L C8H16N2O3S [extracellular space] -> ADP [cytosol] + H+ [cytosol] + Met L ala L C8H16N2O3S [cytosol] + Phosphate [cytosol]. Dipeptide transport via ABC system  met ala, encoded by k141_54_41 and k141_54_42 and k141_54_79. MetaNetX MNXR97470.
- ATP [cytosol] + Gly asp L [extracellular space] + H2O [cytosol] -> ADP [cytosol] + Gly asp L [cytosol] + H+ [cytosol] + Phosphate [cytosol]. Dipeptide transport via ABC system  gly asp, encoded by k141_54_41 and k141_54_42 and k141_54_79. MetaNetX MNXR142734.
- ATP [cytosol] + Gly pro L C7H12N2O3 [extracellular space] + H2O [cytosol] -> ADP [cytosol] + Gly pro L C7H12N2O3 [cytosol] + H+ [cytosol] + Phosphate [cytosol]. Dipeptide transport via ABC system  gly pro L, encoded by k141_54_41 and k141_54_42 and k141_54_79. MetaNetX MNXR97472.
- ATP [cytosol] + Cys Gly [extracellular space] + H2O [cytosol] -> ADP [cytosol] + Cys Gly [cytosol] + H+ [cytosol] + Phosphate [cytosol]. Dipeptide transport via ABC system  cgly, encoded by k141_54_41 and k141_54_42 and k141_54_79. MetaNetX MNXR96656.
- Ala L glu L [extracellular space] + ATP [cytosol] + H2O [cytosol] -> ADP [cytosol] + Ala L glu L [cytosol] + H+ [cytosol] + Phosphate [cytosol]. Dipeptide transport via ABC system  ala glu, encoded by k141_54_41 and k141_54_42 and k141_54_79. MetaNetX MNXR97474.
- ATP [cytosol] + Gly asn L [extracellular space] + H2O [cytosol] -> ADP [cytosol] + Gly asn L [cytosol] + H+ [cytosol] + Phosphate [cytosol]. Dipeptide transport via ABC system  gly asn, encoded by k141_54_41 and k141_54_42 and k141_54_79. MetaNetX MNXR97479.
- 5'-deoxyribose [cytosol] -> 5'-deoxyribose [extracellular space]. 5-Deoxy-D-ribose transport by diffusion, no gene assigned.
- H+ [extracellular space] + D-Serine [extracellular space] -> H+ [cytosol] + D-Serine [cytosol]. D-serine transport via proton symport, encoded by k141_36_11 or k141_36_7. MetaNetX MNXR97798.
- 1-deoxy-D-xylulose [extracellular space] <-> 1-deoxy-D-xylulose [periplasm]. 1-deoxy-d-xyluose transport, no gene assigned. Rhea 28446, 28447; MetaNetX MNXR97833.
- ATP [cytosol] + Fe2+ [extracellular space] + H2O [cytosol] -> ADP [cytosol] + Fe2+ [cytosol] + H+ [cytosol] + Phosphate [cytosol]. Iron (II) transport via ABC system, encoded by k141_37_60 or k141_3_34 or k141_3_66 or k141_76_44. MetaNetX MNXR99504.
- ATP [cytosol] + Iron (Fe3+) [extracellular space] + H2O [cytosol] -> ADP [cytosol] + Iron (Fe3+) [cytosol] + H+ [cytosol] + Phosphate [cytosol]. Iron (III) transport via ABC system (EC 3.6.3.30), encoded by k141_0_93 or k141_10_5 or k141_3_34 or k141_76_3 or k141_76_44 or k141_8_1. Rhea 12332, 12333; MetaNetX MNXR99525.
- Iron (Fe3+) [extracellular space] <-> Iron (Fe3+) [cytosol]. Ferric iron uptake, plasma membrane, encoded by k141_0_211. Rhea 34971, 34972; MetaNetX MNXR99522.
- ATP [cytosol] + 2 Citrate [extracellular space] + Iron (Fe3+) [extracellular space] + H2O [cytosol] -> ADP [cytosol] + 2 Citrate [cytosol] + Iron (Fe3+) [cytosol] + H+ [cytosol] + Phosphate [cytosol]. Iron  III  dicitrate transport via ABC system, encoded by k141_16_65 or k141_76_44. MetaNetX MNXR99538.
- D-Fructose [extracellular space] + Phosphoenolpyruvate [cytosol] -> D-Fructose 1-phosphate [cytosol] + Pyruvate [cytosol]. D-fructose transport via PEP:Pyr PTS, encoded by k141_0_168. MetaNetX MNXR99661.
- D-Fructose [periplasm] + H+ [periplasm] -> D-Fructose [cytosol] + H+ [cytosol]. D-fructose transport in via proton symport (periplasm), encoded by k141_61_21. MetaNetX MNXR99664.
- ATP [cytosol] + Galactomannan(n=4 repeat units mannose, alpha-1,4 man) [extracellular space] + H2O [cytosol] -> ADP [cytosol] + Galactomannan(n=4 repeat units mannose, alpha-1,4 man) [cytosol] + H+ [cytosol] + Phosphate [cytosol]. Galactomannan transport via ABC system, encoded by k141_54_39 and k141_54_40 and k141_59_106. MetaNetX MNXR99989.
- ATP [cytosol] + Galactomannan(n=6 repeat units mannose, alpha-1,4 man) [extracellular space] + H2O [cytosol] -> ADP [cytosol] + Galactomannan(n=6 repeat units mannose, alpha-1,4 man) [cytosol] + H+ [cytosol] + Phosphate [cytosol]. Galactomannan transport via ABC system, encoded by k141_54_39 and k141_54_40 and k141_59_106. MetaNetX MNXR99994.
- Galactitol [extracellular space] + Phosphoenolpyruvate [cytosol] -> Galactitol 1-phosphate [cytosol] + Pyruvate [cytosol]. Galactitol transport via PEP:Pyr PTS, encoded by k141_0_168. MetaNetX MNXR100018.
- ATP [cytosol] + D-Galactose [extracellular space] + H2O [cytosol] -> ADP [cytosol] + D-Galactose [cytosol] + H+ [cytosol] + Phosphate [cytosol]. D-galactose transport via ABC system (EC 3.6.3.17), encoded by k141_61_9 or k141_67_61. MetaNetX MNXR100023.
- D-Galactose [extracellular space] + H+ [extracellular space] -> D-Galactose [cytosol] + H+ [cytosol]. D galactose transport in via proton symport, encoded by k141_61_21 or k141_82_75. Rhea 29019, 29020; MetaNetX MNXR100026.
- D-Glucosamine [extracellular space] + Phosphoenolpyruvate [cytosol] -> D-Glucosamine 6-phosphate [cytosol] + Pyruvate [cytosol]. D-glucosamine transport via PEP:Pyr PTS, encoded by k141_0_168 or k141_61_20. MetaNetX MNXR100034.
- ATP [cytosol] + D-Glucose [extracellular space] + H2O [cytosol] -> ADP [cytosol] + D-Glucose [cytosol] + H+ [cytosol] + Phosphate [cytosol]. D-glucose transport via ABC system (EC 3.6.3.17), encoded by k141_61_9 or (k141_0_181 and k141_36_42) or (k141_0_181 and k141_41_17 and k141_51_24) or (k141_51_24 and k141_54_101 and k141_54_102 and k141_59_4). MetaNetX MNXR100236.
- D-Glucose [extracellular space] + Phosphoenolpyruvate [cytosol] -> D-Glucose 6-phosphate [cytosol] + Pyruvate [cytosol]. D-glucose transport via PEP:Pyr PTS, encoded by k141_0_168 or k141_61_20 or (k141_0_168 and k141_61_20). MetaNetX MNXR100237.
- ATP [cytosol] + L-Glutamine [extracellular space] + H2O [cytosol] -> ADP [cytosol] + L-Glutamine [cytosol] + H+ [cytosol] + Phosphate [cytosol]. L-glutamine transport via ABC system (EC 3.6.3.21), encoded by k141_16_55 or k141_25_52 or k141_36_9 or k141_59_89 or k141_67_49 or (k141_16_54 and k141_59_89) or (k141_25_52 and k141_67_50) or (k141_59_88 and k141_67_49) or (k141_16_52 and k141_16_53 and k141_16_54 and k141_16_55) or (k141_16_55 and k141_67_49 and k141_67_50 and k141_67_51). Rhea 29895, 29896; MetaNetX MNXR100258.
- ATP [cytosol] + Beta-1,3/1,4-glucan (Barley, n=6, Glc beta1->3,4 Glc) [extracellular space] + H2O [cytosol] -> ADP [cytosol] + Beta-1,3/1,4-glucan (Barley, n=6, Glc beta1->3,4 Glc) [cytosol] + H+ [cytosol] + Phosphate [cytosol]. Glucan transport via ATP transporter, no gene assigned. MetaNetX MNXR100279.
- ATP [cytosol] + Beta-1,3/1,4-glucan (Barley, n=4, Glc beta1->3,4 Glc) [extracellular space] + H2O [cytosol] -> ADP [cytosol] + Beta-1,3/1,4-glucan (Barley, n=4, Glc beta1->3,4 Glc) [cytosol] + H+ [cytosol] + Phosphate [cytosol]. Glucan transport via ATP transporter, no gene assigned. MetaNetX MNXR100280.
- ATP [cytosol] + L-Glutamate [extracellular space] + H2O [cytosol] -> ADP [cytosol] + L-Glutamate [cytosol] + H+ [cytosol] + Phosphate [cytosol]. L-glutamate transport via ABC system (EC 3.6.3.21), encoded by k141_16_55 or k141_36_9 or k141_59_89 or k141_67_49 or (k141_16_55 and k141_67_49) or (k141_59_88 and k141_67_49). Rhea 29035, 29036; MetaNetX MNXR100299.
- ATP [cytosol] + Glycine betaine [extracellular space] + H2O [cytosol] -> ADP [cytosol] + Glycine betaine [cytosol] + H+ [cytosol] + Phosphate [cytosol]. Glycine betaine transport via ABC system, encoded by k141_37_16 or k141_53_14 or (k141_36_49 and k141_40_7 and k141_82_49). Rhea 32783, 32784; MetaNetX MNXR100314.
- ATP [cytosol] + Glycerol 3-phosphate [extracellular space] + H2O [cytosol] -> ADP [cytosol] + Glycerol 3-phosphate [cytosol] + H+ [cytosol] + Phosphate [cytosol]. Sn-Glycerol 3-phosphate transport via ABC system (EC 3.6.3.20), encoded by (k141_0_182 and k141_17_8 and k141_36_42) or (k141_36_42 and k141_41_16 and k141_51_24). Rhea 21668, 21669; MetaNetX MNXR100320.
- ATP [cytosol] + Glycine [periplasm] + H2O [cytosol] -> ADP [cytosol] + Glycine [cytosol] + H+ [cytosol] + Phosphate [cytosol]. Glycine transport via ABC system, encoded by (k141_16_54 and k141_67_49 and k141_67_51) or (k141_83_19 and k141_83_20 and k141_83_21 and k141_83_22). MetaNetX MNXR100367.
- ATP [cytosol] + Reduced glutathione [extracellular space] + H2O [cytosol] -> ADP [cytosol] + Reduced glutathione [cytosol] + H+ [cytosol] + Phosphate [cytosol]. Glutathione transport, encoded by k141_54_79 or (k141_16_53 and k141_16_55) or (k141_16_55 and k141_67_49) or (k141_54_40 and k141_54_79) or (k141_54_41 and k141_54_79) or (k141_54_39 and k141_59_104 and k141_59_105) or (k141_54_40 and k141_54_41 and k141_54_79).
- Hydrogen sulfide [cytosol] <-> Hydrogen sulfide [extracellular space]. H2s transport (diffusion), spontaneous (no gene). MetaNetX MNXR100494.
- ATP [cytosol] + H2O [cytosol] + Hexanesulfonate [extracellular space] -> ADP [cytosol] + H+ [cytosol] + Hexanesulfonate [cytosol] + Phosphate [cytosol]. Hexanesulfonate transport via ABC system, encoded by k141_0_44. MetaNetX MNXR100620.
- 3-[(3aS,4S,5R,7aS)-5-hydroxy-7a-methyl-1-oxo-octahydro-1H-indene-4-carboxylate [extracellular space] <-> 3-[(3aS,4S,5R,7aS)-5-hydroxy-7a-methyl-1-oxo-octahydro-1H-indene-4-carboxylate [cytosol]. THIA Transport, no gene assigned.
- ATP [cytosol] + H2O [cytosol] + L-Histidine [extracellular space] -> ADP [cytosol] + H+ [cytosol] + L-Histidine [cytosol] + Phosphate [cytosol]. L-histidine transport via ABC system (EC 3.6.3.21), encoded by k141_16_55 or k141_36_9 or k141_59_89 or k141_67_49. Rhea 29891, 29892; MetaNetX MNXR100644.
- H+ [extracellular space] + L-Histidine [extracellular space] -> H+ [cytosol] + L-Histidine [cytosol]. L histidine reversible transport via proton symport, encoded by k141_3_10. Rhea 37047, 37048; MetaNetX MNXR100645.
- 4-Amino-5-hydroxymethyl-2-methylpyrimidine [extracellular space] + ATP [cytosol] + H2O [cytosol] -> 4-Amino-5-hydroxymethyl-2-methylpyrimidine [cytosol] + ADP [cytosol] + H+ [cytosol] + Phosphate [cytosol]. Hydroxymethl pyrimidine phosphate ABC transport, encoded by k141_45_17.
- ATP [cytosol] + H2O [cytosol] + L-Isoleucine [extracellular space] -> ADP [cytosol] + H+ [cytosol] + L-Isoleucine [cytosol] + Phosphate [cytosol]. L-isoleucine transport via ABC system, encoded by k141_16_55 or k141_36_9 or k141_59_89 or k141_67_49 or (k141_83_19 and k141_83_20 and k141_83_21 and k141_83_22). Rhea 29819, 29820; MetaNetX MNXR100821.
- H+ [extracellular space] + L-Isoleucine [extracellular space] -> H+ [cytosol] + L-Isoleucine [cytosol]. L isoleucine reversible transport via proton symport, encoded by k141_44_21 or k141_55_65 or (k141_44_20 and k141_44_21). MetaNetX MNXR100822.
- Myo-Inositol [extracellular space] <-> Myo-Inositol [cytosol]. Myo-Inositol transport (transport mechanism unknown - evidence from biolog data), no gene assigned.
- ATP [cytosol] + H2O [cytosol] + Myo-Inositol [extracellular space] -> ADP [cytosol] + H+ [cytosol] + Myo-Inositol [cytosol] + Phosphate [cytosol]. Inositol transport in via ABC transport, encoded by k141_51_24. MetaNetX MNXR100846.
- H+ [extracellular space] + Myo-Inositol [extracellular space] -> H+ [cytosol] + Myo-Inositol [cytosol]. Inositol transport in via proton symport, encoded by k141_54_49 or k141_61_21. MetaNetX MNXR100841.
- ATP [cytosol] + H2O [cytosol] + Lactose [extracellular space] -> ADP [cytosol] + H+ [cytosol] + Lactose [cytosol] + Phosphate [cytosol]. Lactose transport via ABC system (import), encoded by (k141_0_181 and k141_36_42) or (k141_17_8 and k141_59_95). MetaNetX MNXR101024.
- L-Cysteate [extracellular space] + ATP [cytosol] + H2O [cytosol] -> L-Cysteate [cytosol] + ADP [cytosol] + H+ [cytosol] + Phosphate [cytosol]. Cysteate transport via ABC system, encoded by k141_0_44. MetaNetX MNXR101033.
- ATP [cytosol] + H2O [cytosol] + L-Leucine [extracellular space] -> ADP [cytosol] + H+ [cytosol] + L-Leucine [cytosol] + Phosphate [cytosol]. L-leucine transport via ABC system, encoded by k141_16_55 or k141_36_9 or k141_59_89 or k141_67_49 or (k141_83_19 and k141_83_20 and k141_83_21 and k141_83_22). Rhea 29807, 29808; MetaNetX MNXR101054.
- L-Leucine [periplasm] + Sodium [periplasm] <-> L-Leucine [cytosol] + Sodium [cytosol]. L-leucine transport in via sodium symport, encoded by k141_55_65. Rhea 29263, 29264; MetaNetX MNXR101056.
- H+ [extracellular space] + L-Leucine [extracellular space] -> H+ [cytosol] + L-Leucine [cytosol]. L leucine reversible transport via proton symport, encoded by k141_34_5 or k141_44_21 or k141_55_65 or (k141_44_20 and k141_44_21). MetaNetX MNXR101055.
- H+ [extracellular space] + Lipoate [extracellular space] -> H+ [cytosol] + Lipoate [cytosol]. Lipoate transport via proton symport, encoded by k141_59_45.
- ATP [cytosol] + H2O [cytosol] + Laminaribiose [extracellular space] -> ADP [cytosol] + H+ [cytosol] + Laminaribiose [cytosol] + Phosphate [cytosol]. Laminoribiose transport via ABC-transporter, encoded by k141_61_9. MetaNetX MNXR101099.
- ATP [cytosol] + H2O [cytosol] + Maltoheptaose [extracellular space] -> ADP [cytosol] + H+ [cytosol] + Maltoheptaose [cytosol] + Phosphate [cytosol]. MALTHPabc, encoded by k141_0_181 and k141_41_17 and k141_51_24. MetaNetX MNXR101352.
- ATP [cytosol] + H2O [cytosol] + Maltohexaose [extracellular space] -> ADP [cytosol] + H+ [cytosol] + Maltohexaose [cytosol] + Phosphate [cytosol]. Maltohexaose transport via ABC system, encoded by k141_36_41 and k141_36_42 and k141_51_24 and k141_59_100. MetaNetX MNXR101353.
- ATP [cytosol] + H2O [cytosol] + Maltotriose [extracellular space] -> ADP [cytosol] + H+ [cytosol] + Maltotriose [cytosol] + Phosphate [cytosol]. Maltotriose transport via ABC system (EC 3.6.3), encoded by k141_36_42 or k141_61_9 or (k141_36_41 and k141_36_42 and k141_51_24 and k141_59_100). MetaNetX MNXR101358.
- ATP [cytosol] + H2O [cytosol] + Maltose [extracellular space] -> ADP [cytosol] + H+ [cytosol] + Maltose [cytosol] + Phosphate [cytosol]. Maltose transport via ABC system (EC 3.6.3.19), encoded by k141_36_42 or k141_51_24 or k141_61_9 or (k141_0_181 and k141_36_42) or (k141_36_41 and k141_36_42) or (k141_36_42 and k141_54_102) or (k141_0_181 and k141_41_17 and k141_51_24) or (k141_36_41 and k141_36_42 and k141_59_100) or (k141_41_15 and k141_41_16 and k141_41_17) or (k141_51_24 and k141_54_101 and k141_54_102 and k141_59_4). Rhea 22132, 22133; MetaNetX MNXR101362.

Subsystem: Transport